One subsystem of Collinsella_aerofaciens_MODEL (pavan-kumar-s/community_modelling), a genome-scale metabolic model of Collinsella aerofaciens: 4 reactions and 9 genes.
The model file names no subsystems; reactions are grouped by the subsystem or pathway that their identifiers have in BiGG, VMH, KEGG or MetaCyc, so a group may be only a fragment of its pathway.

1. glycerol:NAD+ 2-oxidoreductase, EC 1.1.1.6
   NAD + Glycerol <-> NADH + H+ + Glycerone  (cytosol)
   Genes: Collinsella_aerofaciens.CDS.1378 and Collinsella_aerofaciens.CDS.1379 and Collinsella_aerofaciens.CDS.906

2. ATP:glycerol 3-phosphotransferase, EC 2.7.1.30
   ATP + Glycerol -> ADP + H+ + Glycerol-3-phosphate  (cytosol)
   Genes: Collinsella_aerofaciens.CDS.1627 and Collinsella_aerofaciens.CDS.1498

3. Glycerol:NAD+ oxidoreductase, EC 1.1.1.-, 1.1.1.21, 1.1.1.72, 1.1.1.1
   NAD + Glycerol <-> NADH + H+ + D-Glyceraldehyde  (cytosol)
   Genes: Collinsella_aerofaciens.CDS.1272 and Collinsella_aerofaciens.CDS.690 and Collinsella_aerofaciens.CDS.196

4. D-Glyceraldehyde:NAD+ oxidoreductase, EC 1.2.1.3
   H2O + NAD + D-Glyceraldehyde -> NADH + 2 H+ + Glycerate  (cytosol)
   Genes: Collinsella_aerofaciens.CDS.1271

Subsystem: Glycerolipid metabolism